ecModel (SysBioChalmers/EnzymeConstrained_humanModels): Transport (part 99 of 114)
Organism: Homo sapiens
21726 reactions and 2353 genes.
The model file names no subsystems; reactions are grouped by the subsystem or pathway that their identifiers have in BiGG, VMH, KEGG or MetaCyc, so a group may be only a fragment of its pathway.

reaction | equation | compartment | EC | gene rule | PMID
HMR_0992_REVNo1: (reversible) (No1) | 2.26943e-06 prot_Q9HB55 [extracellular] + pmet_HMR_0992_REV [cytosol] -> 11,12,15-THETA [cytosol] | several | - | CYP3A43 | -
HMR_0992_REVNo2: (reversible) (No2) | 2.26943e-06 prot_P10635 [extracellular] + pmet_HMR_0992_REV [cytosol] -> 11,12,15-THETA [cytosol] | several | - | CYP2D6 | -
HMR_0992_REVNo3: (reversible) (No3) | 2.26943e-06 prot_P20815 [extracellular] + pmet_HMR_0992_REV [cytosol] -> 11,12,15-THETA [cytosol] | several | - | CYP3A5 | -
HMR_0992_REVNo4: (reversible) (No4) | 2.26943e-06 prot_P33260 [extracellular] + pmet_HMR_0992_REV [cytosol] -> 11,12,15-THETA [cytosol] | several | - | CYP2C18 | -
HMR_0992_REVNo5: (reversible) (No5) | 6.56685e-06 prot_P05181 [extracellular] + pmet_HMR_0992_REV [cytosol] -> 11,12,15-THETA [cytosol] | several | - | CYP2E1 | -
HMR_0992_REVNo6: (reversible) (No6) | 2.26943e-06 prot_P51589 [extracellular] + pmet_HMR_0992_REV [cytosol] -> 11,12,15-THETA [cytosol] | several | - | CYP2J2 | -
HMR_0992_REVNo7: (reversible) (No7) | 5.31632e-06 prot_P11511 [extracellular] + pmet_HMR_0992_REV [cytosol] -> 11,12,15-THETA [cytosol] | several | - | CYP19A1 | -
HMR_0992_REVNo8: (reversible) (No8) | 2.26943e-06 prot_Q16678 [extracellular] + pmet_HMR_0992_REV [cytosol] -> 11,12,15-THETA [cytosol] | several | - | CYP1B1 | -
HMR_0992_REVNo9: (reversible) (No9) | 6.56685e-06 prot_P11712 [extracellular] + pmet_HMR_0992_REV [cytosol] -> 11,12,15-THETA [cytosol] | several | - | CYP2C9 | -
HMR_0992_REVNo10: (reversible) (No10) | 2.26943e-06 prot_P10632 [extracellular] + pmet_HMR_0992_REV [cytosol] -> 11,12,15-THETA [cytosol] | several | - | CYP2C8 | -
HMR_0992_REVNo11: (reversible) (No11) | 2.26943e-06 prot_P04798 [extracellular] + pmet_HMR_0992_REV [cytosol] -> 11,12,15-THETA [cytosol] | several | - | CYP1A1 | -
HMR_0992_REVNo12: (reversible) (No12) | 2.26943e-06 prot_P05177 [extracellular] + pmet_HMR_0992_REV [cytosol] -> 11,12,15-THETA [cytosol] | several | - | CYP1A2 | -
HMR_0992_REVNo13: (reversible) (No13) | 2.26943e-06 prot_P13584 [extracellular] + pmet_HMR_0992_REV [cytosol] -> 11,12,15-THETA [cytosol] | several | - | CYP4B1 | -
HMR_0992_REVNo14: (reversible) (No14) | 2.26943e-06 prot_Q7Z449 [extracellular] + pmet_HMR_0992_REV [cytosol] -> 11,12,15-THETA [cytosol] | several | - | CYP2U1 | -
HMR_0992_REVNo15: (reversible) (No15) | 6.56685e-06 prot_P08684 [extracellular] + pmet_HMR_0992_REV [cytosol] -> 11,12,15-THETA [cytosol] | several | - | CYP3A4 | -
HMR_0992_REVNo16: (reversible) (No16) | 2.26943e-06 prot_P24462 [extracellular] + pmet_HMR_0992_REV [cytosol] -> 11,12,15-THETA [cytosol] | several | - | CYP3A7 | -
HMR_0992_REVNo17: (reversible) (No17) | 2.26943e-06 prot_Q96SQ9 [extracellular] + pmet_HMR_0992_REV [cytosol] -> 11,12,15-THETA [cytosol] | several | - | CYP2S1 | -
HMR_0992_REVNo18: (reversible) (No18) | 6.56685e-06 prot_Q9HBI6 [extracellular] + pmet_HMR_0992_REV [cytosol] -> 11,12,15-THETA [cytosol] | several | - | CYP4F11 | -
HMR_0992_REVNo19: (reversible) (No19) | 2.26943e-06 prot_Q86W10 [extracellular] + pmet_HMR_0992_REV [cytosol] -> 11,12,15-THETA [cytosol] | several | - | CYP4Z1 | -
HMR_0992_REVNo20: (reversible) (No20) | 2.26943e-06 prot_Q9HCS2 [extracellular] + pmet_HMR_0992_REV [cytosol] -> 11,12,15-THETA [cytosol] | several | - | CYP4F12 | -
HMR_0992_REVNo21: (reversible) (No21) | 2.26943e-06 prot_Q8N118 [extracellular] + pmet_HMR_0992_REV [cytosol] -> 11,12,15-THETA [cytosol] | several | - | CYP4X1 | -
HMR_0992_REVNo22: (reversible) (No22) | 2.26943e-06 prot_P98187 [extracellular] + pmet_HMR_0992_REV [cytosol] -> 11,12,15-THETA [cytosol] | several | - | CYP4F8 | -
HMR_0992_REVNo23: (reversible) (No23) | 6.56685e-06 prot_P20813 [extracellular] + pmet_HMR_0992_REV [cytosol] -> 11,12,15-THETA [cytosol] | several | - | CYP2B6 | -
HMR_0992_REVNo24: (reversible) (No24) | 2.26943e-06 prot_P24903 [extracellular] + pmet_HMR_0992_REV [cytosol] -> 11,12,15-THETA [cytosol] | several | - | CYP2F1 | -
HMR_0992_REVNo25: (reversible) (No25) | 2.26943e-06 prot_Q16696 [extracellular] + pmet_HMR_0992_REV [cytosol] -> 11,12,15-THETA [cytosol] | several | - | CYP2A13 | -
HMR_0992_REVNo26: (reversible) (No26) | 2.26943e-06 prot_P20853 [extracellular] + pmet_HMR_0992_REV [cytosol] -> 11,12,15-THETA [cytosol] | several | - | CYP2A7 | -
HMR_0992_REVNo27: (reversible) (No27) | 6.56685e-06 prot_P11509 [extracellular] + pmet_HMR_0992_REV [cytosol] -> 11,12,15-THETA [cytosol] | several | - | CYP2A6 | -
HMR_0993_REVNo1: (reversible) (No1) | 2.26943e-06 prot_Q9HB55 [extracellular] + pmet_HMR_0993_REV [cytosol] -> 11h-14,15-EETA [cytosol] | several | - | CYP3A43 | -
HMR_0993_REVNo2: (reversible) (No2) | 2.26943e-06 prot_P10635 [extracellular] + pmet_HMR_0993_REV [cytosol] -> 11h-14,15-EETA [cytosol] | several | - | CYP2D6 | -
HMR_0993_REVNo3: (reversible) (No3) | 2.26943e-06 prot_P20815 [extracellular] + pmet_HMR_0993_REV [cytosol] -> 11h-14,15-EETA [cytosol] | several | - | CYP3A5 | -
HMR_0993_REVNo4: (reversible) (No4) | 2.26943e-06 prot_P33260 [extracellular] + pmet_HMR_0993_REV [cytosol] -> 11h-14,15-EETA [cytosol] | several | - | CYP2C18 | -
HMR_0993_REVNo5: (reversible) (No5) | 6.56685e-06 prot_P05181 [extracellular] + pmet_HMR_0993_REV [cytosol] -> 11h-14,15-EETA [cytosol] | several | - | CYP2E1 | -
HMR_0993_REVNo6: (reversible) (No6) | 2.26943e-06 prot_P51589 [extracellular] + pmet_HMR_0993_REV [cytosol] -> 11h-14,15-EETA [cytosol] | several | - | CYP2J2 | -
HMR_0993_REVNo7: (reversible) (No7) | 5.31632e-06 prot_P11511 [extracellular] + pmet_HMR_0993_REV [cytosol] -> 11h-14,15-EETA [cytosol] | several | - | CYP19A1 | -
HMR_0993_REVNo8: (reversible) (No8) | 2.26943e-06 prot_Q16678 [extracellular] + pmet_HMR_0993_REV [cytosol] -> 11h-14,15-EETA [cytosol] | several | - | CYP1B1 | -
HMR_0993_REVNo9: (reversible) (No9) | 6.56685e-06 prot_P11712 [extracellular] + pmet_HMR_0993_REV [cytosol] -> 11h-14,15-EETA [cytosol] | several | - | CYP2C9 | -
HMR_0993_REVNo10: (reversible) (No10) | 2.26943e-06 prot_P10632 [extracellular] + pmet_HMR_0993_REV [cytosol] -> 11h-14,15-EETA [cytosol] | several | - | CYP2C8 | -
HMR_0993_REVNo11: (reversible) (No11) | 2.26943e-06 prot_P04798 [extracellular] + pmet_HMR_0993_REV [cytosol] -> 11h-14,15-EETA [cytosol] | several | - | CYP1A1 | -
HMR_0993_REVNo12: (reversible) (No12) | 2.26943e-06 prot_P05177 [extracellular] + pmet_HMR_0993_REV [cytosol] -> 11h-14,15-EETA [cytosol] | several | - | CYP1A2 | -
HMR_0993_REVNo13: (reversible) (No13) | 2.26943e-06 prot_P13584 [extracellular] + pmet_HMR_0993_REV [cytosol] -> 11h-14,15-EETA [cytosol] | several | - | CYP4B1 | -
HMR_0993_REVNo14: (reversible) (No14) | 2.26943e-06 prot_Q7Z449 [extracellular] + pmet_HMR_0993_REV [cytosol] -> 11h-14,15-EETA [cytosol] | several | - | CYP2U1 | -
HMR_0993_REVNo15: (reversible) (No15) | 6.56685e-06 prot_P08684 [extracellular] + pmet_HMR_0993_REV [cytosol] -> 11h-14,15-EETA [cytosol] | several | - | CYP3A4 | -
HMR_0993_REVNo16: (reversible) (No16) | 2.26943e-06 prot_P24462 [extracellular] + pmet_HMR_0993_REV [cytosol] -> 11h-14,15-EETA [cytosol] | several | - | CYP3A7 | -
HMR_0993_REVNo17: (reversible) (No17) | 2.26943e-06 prot_Q96SQ9 [extracellular] + pmet_HMR_0993_REV [cytosol] -> 11h-14,15-EETA [cytosol] | several | - | CYP2S1 | -
HMR_0993_REVNo18: (reversible) (No18) | 6.56685e-06 prot_Q9HBI6 [extracellular] + pmet_HMR_0993_REV [cytosol] -> 11h-14,15-EETA [cytosol] | several | - | CYP4F11 | -
HMR_0993_REVNo19: (reversible) (No19) | 2.26943e-06 prot_Q86W10 [extracellular] + pmet_HMR_0993_REV [cytosol] -> 11h-14,15-EETA [cytosol] | several | - | CYP4Z1 | -
HMR_0993_REVNo20: (reversible) (No20) | 2.26943e-06 prot_Q9HCS2 [extracellular] + pmet_HMR_0993_REV [cytosol] -> 11h-14,15-EETA [cytosol] | several | - | CYP4F12 | -
HMR_0993_REVNo21: (reversible) (No21) | 2.26943e-06 prot_Q8N118 [extracellular] + pmet_HMR_0993_REV [cytosol] -> 11h-14,15-EETA [cytosol] | several | - | CYP4X1 | -
HMR_0993_REVNo22: (reversible) (No22) | 2.26943e-06 prot_P98187 [extracellular] + pmet_HMR_0993_REV [cytosol] -> 11h-14,15-EETA [cytosol] | several | - | CYP4F8 | -
HMR_0993_REVNo23: (reversible) (No23) | 6.56685e-06 prot_P20813 [extracellular] + pmet_HMR_0993_REV [cytosol] -> 11h-14,15-EETA [cytosol] | several | - | CYP2B6 | -
HMR_0993_REVNo24: (reversible) (No24) | 2.26943e-06 prot_P24903 [extracellular] + pmet_HMR_0993_REV [cytosol] -> 11h-14,15-EETA [cytosol] | several | - | CYP2F1 | -
HMR_0993_REVNo25: (reversible) (No25) | 2.26943e-06 prot_Q16696 [extracellular] + pmet_HMR_0993_REV [cytosol] -> 11h-14,15-EETA [cytosol] | several | - | CYP2A13 | -
HMR_0993_REVNo26: (reversible) (No26) | 2.26943e-06 prot_P20853 [extracellular] + pmet_HMR_0993_REV [cytosol] -> 11h-14,15-EETA [cytosol] | several | - | CYP2A7 | -
HMR_0993_REVNo27: (reversible) (No27) | 6.56685e-06 prot_P11509 [extracellular] + pmet_HMR_0993_REV [cytosol] -> 11h-14,15-EETA [cytosol] | several | - | CYP2A6 | -
HMR_0994_REVNo1: (reversible) (No1) | 2.26943e-06 prot_Q9HB55 [extracellular] + pmet_HMR_0994_REV [cytosol] -> 11,14,15-THETA [cytosol] | several | - | CYP3A43 | -
HMR_0994_REVNo2: (reversible) (No2) | 2.26943e-06 prot_P10635 [extracellular] + pmet_HMR_0994_REV [cytosol] -> 11,14,15-THETA [cytosol] | several | - | CYP2D6 | -
HMR_0994_REVNo3: (reversible) (No3) | 2.26943e-06 prot_P20815 [extracellular] + pmet_HMR_0994_REV [cytosol] -> 11,14,15-THETA [cytosol] | several | - | CYP3A5 | -
HMR_0994_REVNo4: (reversible) (No4) | 2.26943e-06 prot_P33260 [extracellular] + pmet_HMR_0994_REV [cytosol] -> 11,14,15-THETA [cytosol] | several | - | CYP2C18 | -
HMR_0994_REVNo5: (reversible) (No5) | 6.56685e-06 prot_P05181 [extracellular] + pmet_HMR_0994_REV [cytosol] -> 11,14,15-THETA [cytosol] | several | - | CYP2E1 | -
HMR_0994_REVNo6: (reversible) (No6) | 2.26943e-06 prot_P51589 [extracellular] + pmet_HMR_0994_REV [cytosol] -> 11,14,15-THETA [cytosol] | several | - | CYP2J2 | -
HMR_0994_REVNo7: (reversible) (No7) | 5.31632e-06 prot_P11511 [extracellular] + pmet_HMR_0994_REV [cytosol] -> 11,14,15-THETA [cytosol] | several | - | CYP19A1 | -
HMR_0994_REVNo8: (reversible) (No8) | 2.26943e-06 prot_Q16678 [extracellular] + pmet_HMR_0994_REV [cytosol] -> 11,14,15-THETA [cytosol] | several | - | CYP1B1 | -
HMR_0994_REVNo9: (reversible) (No9) | 6.56685e-06 prot_P11712 [extracellular] + pmet_HMR_0994_REV [cytosol] -> 11,14,15-THETA [cytosol] | several | - | CYP2C9 | -
HMR_0994_REVNo10: (reversible) (No10) | 2.26943e-06 prot_P10632 [extracellular] + pmet_HMR_0994_REV [cytosol] -> 11,14,15-THETA [cytosol] | several | - | CYP2C8 | -
HMR_0994_REVNo11: (reversible) (No11) | 2.26943e-06 prot_P04798 [extracellular] + pmet_HMR_0994_REV [cytosol] -> 11,14,15-THETA [cytosol] | several | - | CYP1A1 | -
HMR_0994_REVNo12: (reversible) (No12) | 2.26943e-06 prot_P05177 [extracellular] + pmet_HMR_0994_REV [cytosol] -> 11,14,15-THETA [cytosol] | several | - | CYP1A2 | -
HMR_0994_REVNo13: (reversible) (No13) | 2.26943e-06 prot_P13584 [extracellular] + pmet_HMR_0994_REV [cytosol] -> 11,14,15-THETA [cytosol] | several | - | CYP4B1 | -
HMR_0994_REVNo14: (reversible) (No14) | 2.26943e-06 prot_Q7Z449 [extracellular] + pmet_HMR_0994_REV [cytosol] -> 11,14,15-THETA [cytosol] | several | - | CYP2U1 | -
HMR_0994_REVNo15: (reversible) (No15) | 6.56685e-06 prot_P08684 [extracellular] + pmet_HMR_0994_REV [cytosol] -> 11,14,15-THETA [cytosol] | several | - | CYP3A4 | -
HMR_0994_REVNo16: (reversible) (No16) | 2.26943e-06 prot_P24462 [extracellular] + pmet_HMR_0994_REV [cytosol] -> 11,14,15-THETA [cytosol] | several | - | CYP3A7 | -
HMR_0994_REVNo17: (reversible) (No17) | 2.26943e-06 prot_Q96SQ9 [extracellular] + pmet_HMR_0994_REV [cytosol] -> 11,14,15-THETA [cytosol] | several | - | CYP2S1 | -
HMR_0994_REVNo18: (reversible) (No18) | 6.56685e-06 prot_Q9HBI6 [extracellular] + pmet_HMR_0994_REV [cytosol] -> 11,14,15-THETA [cytosol] | several | - | CYP4F11 | -
HMR_0994_REVNo19: (reversible) (No19) | 2.26943e-06 prot_Q86W10 [extracellular] + pmet_HMR_0994_REV [cytosol] -> 11,14,15-THETA [cytosol] | several | - | CYP4Z1 | -
HMR_0994_REVNo20: (reversible) (No20) | 2.26943e-06 prot_Q9HCS2 [extracellular] + pmet_HMR_0994_REV [cytosol] -> 11,14,15-THETA [cytosol] | several | - | CYP4F12 | -
HMR_0994_REVNo21: (reversible) (No21) | 2.26943e-06 prot_Q8N118 [extracellular] + pmet_HMR_0994_REV [cytosol] -> 11,14,15-THETA [cytosol] | several | - | CYP4X1 | -
HMR_0994_REVNo22: (reversible) (No22) | 2.26943e-06 prot_P98187 [extracellular] + pmet_HMR_0994_REV [cytosol] -> 11,14,15-THETA [cytosol] | several | - | CYP4F8 | -
HMR_0994_REVNo23: (reversible) (No23) | 6.56685e-06 prot_P20813 [extracellular] + pmet_HMR_0994_REV [cytosol] -> 11,14,15-THETA [cytosol] | several | - | CYP2B6 | -
HMR_0994_REVNo24: (reversible) (No24) | 2.26943e-06 prot_P24903 [extracellular] + pmet_HMR_0994_REV [cytosol] -> 11,14,15-THETA [cytosol] | several | - | CYP2F1 | -
HMR_0994_REVNo25: (reversible) (No25) | 2.26943e-06 prot_Q16696 [extracellular] + pmet_HMR_0994_REV [cytosol] -> 11,14,15-THETA [cytosol] | several | - | CYP2A13 | -
HMR_0994_REVNo26: (reversible) (No26) | 2.26943e-06 prot_P20853 [extracellular] + pmet_HMR_0994_REV [cytosol] -> 11,14,15-THETA [cytosol] | several | - | CYP2A7 | -
HMR_0994_REVNo27: (reversible) (No27) | 6.56685e-06 prot_P11509 [extracellular] + pmet_HMR_0994_REV [cytosol] -> 11,14,15-THETA [cytosol] | several | - | CYP2A6 | -
HMR_1002_REVNo1: (reversible) (No1) | 5.55556e-05 prot_P34913 [extracellular] + pmet_HMR_1002_REV [cytosol] -> (5S,6S)-epoxy-(15R)-hydroxy-ETE [cytosol] + H2O [cytosol] | several | - | EPHX2 | -
HMR_1002_REVNo2: (reversible) (No2) | 0.000207452 prot_P07099 [extracellular] + pmet_HMR_1002_REV [cytosol] -> (5S,6S)-epoxy-(15R)-hydroxy-ETE [cytosol] + H2O [cytosol] | several | - | EPHX1 | -
HMR_1003_REVNo1: (reversible) (No1) | 5.55556e-05 prot_P34913 [extracellular] + pmet_HMR_1003_REV [peroxisome] -> (5S,6S)-epoxy-(15R)-hydroxy-ETE [peroxisome] + H2O [peroxisome] | several | - | EPHX2 | -
HMR_1003_REVNo2: (reversible) (No2) | 0.000207452 prot_P07099 [extracellular] + pmet_HMR_1003_REV [peroxisome] -> (5S,6S)-epoxy-(15R)-hydroxy-ETE [peroxisome] + H2O [peroxisome] | several | - | EPHX1 | -
HMR_1004_REVNo1: (reversible) (No1) | 5.55556e-05 prot_P34913 [extracellular] + pmet_HMR_1004_REV [endoplasmic reticulum] -> (5S,6S)-epoxy-(15R)-hydroxy-ETE [endoplasmic reticulum] + H2O [endoplasmic reticulum] | several | - | EPHX2 | -
HMR_1004_REVNo2: (reversible) (No2) | 0.000207452 prot_P07099 [extracellular] + pmet_HMR_1004_REV [endoplasmic reticulum] -> (5S,6S)-epoxy-(15R)-hydroxy-ETE [endoplasmic reticulum] + H2O [endoplasmic reticulum] | several | - | EPHX1 | -
HMR_1006_REVNo1: (reversible) (No1) | 5.55556e-05 prot_P34913 [extracellular] + pmet_HMR_1006_REV [cytosol] -> (5S,6S)-epoxy-(15R)-hydroxy-ETE [cytosol] + H2O [cytosol] | several | - | EPHX2 | -
HMR_1006_REVNo2: (reversible) (No2) | 0.000207452 prot_P07099 [extracellular] + pmet_HMR_1006_REV [cytosol] -> (5S,6S)-epoxy-(15R)-hydroxy-ETE [cytosol] + H2O [cytosol] | several | - | EPHX1 | -
HMR_1007_REVNo1: (reversible) (No1) | 5.55556e-05 prot_P34913 [extracellular] + pmet_HMR_1007_REV [peroxisome] -> (5S,6S)-epoxy-(15R)-hydroxy-ETE [peroxisome] + H2O [peroxisome] | several | - | EPHX2 | -
HMR_1007_REVNo2: (reversible) (No2) | 0.000207452 prot_P07099 [extracellular] + pmet_HMR_1007_REV [peroxisome] -> (5S,6S)-epoxy-(15R)-hydroxy-ETE [peroxisome] + H2O [peroxisome] | several | - | EPHX1 | -
HMR_1008_REVNo1: (reversible) (No1) | 5.55556e-05 prot_P34913 [extracellular] + pmet_HMR_1008_REV [endoplasmic reticulum] -> (5S,6S)-epoxy-(15R)-hydroxy-ETE [endoplasmic reticulum] + H2O [endoplasmic reticulum] | several | - | EPHX2 | -
HMR_1008_REVNo2: (reversible) (No2) | 0.000207452 prot_P07099 [extracellular] + pmet_HMR_1008_REV [endoplasmic reticulum] -> (5S,6S)-epoxy-(15R)-hydroxy-ETE [endoplasmic reticulum] + H2O [endoplasmic reticulum] | several | - | EPHX1 | -
HMR_1020_REVNo1: (reversible) (No1) | 5.55556e-05 prot_P34913 [extracellular] + pmet_HMR_1020_REV [cytosol] -> 5,6-epoxytetraene [cytosol] + H2O [cytosol] | several | - | EPHX2 | -
HMR_1020_REVNo2: (reversible) (No2) | 0.000207452 prot_P07099 [extracellular] + pmet_HMR_1020_REV [cytosol] -> 5,6-epoxytetraene [cytosol] + H2O [cytosol] | several | - | EPHX1 | -
HMR_1021_REVNo1: (reversible) (No1) | 5.55556e-05 prot_P34913 [extracellular] + pmet_HMR_1021_REV [nucleus] -> 5,6-epoxytetraene [nucleus] + H2O [nucleus] | several | - | EPHX2 | -
HMR_1021_REVNo2: (reversible) (No2) | 0.000207452 prot_P07099 [extracellular] + pmet_HMR_1021_REV [nucleus] -> 5,6-epoxytetraene [nucleus] + H2O [nucleus] | several | - | EPHX1 | -
HMR_1022_REVNo1: (reversible) (No1) | 5.55556e-05 prot_P34913 [extracellular] + pmet_HMR_1022_REV [endoplasmic reticulum] -> 5,6-epoxytetraene [endoplasmic reticulum] + H2O [endoplasmic reticulum] | several | - | EPHX2 | -
HMR_1022_REVNo2: (reversible) (No2) | 0.000207452 prot_P07099 [extracellular] + pmet_HMR_1022_REV [endoplasmic reticulum] -> 5,6-epoxytetraene [endoplasmic reticulum] + H2O [endoplasmic reticulum] | several | - | EPHX1 | -
HMR_1023_REVNo1: (reversible) (No1) | 5.55556e-05 prot_P34913 [extracellular] + pmet_HMR_1023_REV [peroxisome] -> 5,6-epoxytetraene [peroxisome] + H2O [peroxisome] | several | - | EPHX2 | -
HMR_1023_REVNo2: (reversible) (No2) | 0.000207452 prot_P07099 [extracellular] + pmet_HMR_1023_REV [peroxisome] -> 5,6-epoxytetraene [peroxisome] + H2O [peroxisome] | several | - | EPHX1 | -
HMR_1025_REVNo1: (reversible) (No1) | 5.55556e-05 prot_P34913 [extracellular] + pmet_HMR_1025_REV [cytosol] -> 5,6-epoxytetraene [cytosol] + H2O [cytosol] | several | - | EPHX2 | -
HMR_1025_REVNo2: (reversible) (No2) | 0.000207452 prot_P07099 [extracellular] + pmet_HMR_1025_REV [cytosol] -> 5,6-epoxytetraene [cytosol] + H2O [cytosol] | several | - | EPHX1 | -
HMR_1026_REVNo1: (reversible) (No1) | 5.55556e-05 prot_P34913 [extracellular] + pmet_HMR_1026_REV [nucleus] -> 5,6-epoxytetraene [nucleus] + H2O [nucleus] | several | - | EPHX2 | -
HMR_1026_REVNo2: (reversible) (No2) | 0.000207452 prot_P07099 [extracellular] + pmet_HMR_1026_REV [nucleus] -> 5,6-epoxytetraene [nucleus] + H2O [nucleus] | several | - | EPHX1 | -
HMR_1027_REVNo1: (reversible) (No1) | 5.55556e-05 prot_P34913 [extracellular] + pmet_HMR_1027_REV [endoplasmic reticulum] -> 5,6-epoxytetraene [endoplasmic reticulum] + H2O [endoplasmic reticulum] | several | - | EPHX2 | -
HMR_1027_REVNo2: (reversible) (No2) | 0.000207452 prot_P07099 [extracellular] + pmet_HMR_1027_REV [endoplasmic reticulum] -> 5,6-epoxytetraene [endoplasmic reticulum] + H2O [endoplasmic reticulum] | several | - | EPHX1 | -
HMR_1028_REVNo1: (reversible) (No1) | 5.55556e-05 prot_P34913 [extracellular] + pmet_HMR_1028_REV [peroxisome] -> 5,6-epoxytetraene [peroxisome] + H2O [peroxisome] | several | - | EPHX2 | -
HMR_1028_REVNo2: (reversible) (No2) | 0.000207452 prot_P07099 [extracellular] + pmet_HMR_1028_REV [peroxisome] -> 5,6-epoxytetraene [peroxisome] + H2O [peroxisome] | several | - | EPHX1 | -
HMR_1043_REVNo1: (reversible) (No1) | 4.14594e-07 prot_Q96SL4 [extracellular] + pmet_HMR_1043_REV [cytosol] -> 12(S)-HPETE [cytosol] | several | - | GPX7 | -
HMR_1043_REVNo2: (reversible) (No2) | 1.32749e-08 prot_P30041 [extracellular] + pmet_HMR_1043_REV [cytosol] -> 12(S)-HPETE [cytosol] | several | - | PRDX6 | -
HMR_1043_REVNo3: (reversible) (No3) | 4.14594e-07 prot_Q8TED1 [extracellular] + pmet_HMR_1043_REV [cytosol] -> 12(S)-HPETE [cytosol] | several | - | GPX8 | -
HMR_1043_REVNo4: (reversible) (No4) | 3.0525e-06 prot_P36969 [extracellular] + pmet_HMR_1043_REV [cytosol] -> 12(S)-HPETE [cytosol] | several | - | GPX4 | -
HMR_1043_REVNo5: (reversible) (No5) | 4.14594e-07 prot_P18283 [extracellular] + pmet_HMR_1043_REV [cytosol] -> 12(S)-HPETE [cytosol] | several | - | GPX2 | -
HMR_1043_REVNo6: (reversible) (No6) | 4.14594e-07 prot_P59796 [extracellular] + pmet_HMR_1043_REV [cytosol] -> 12(S)-HPETE [cytosol] | several | - | GPX6 | -
HMR_1043_REVNo7: (reversible) (No7) | 4.14594e-07 prot_P22352 [extracellular] + pmet_HMR_1043_REV [cytosol] -> 12(S)-HPETE [cytosol] | several | - | GPX3 | -
HMR_1043_REVNo8: (reversible) (No8) | 4.14594e-07 prot_O75715 [extracellular] + pmet_HMR_1043_REV [cytosol] -> 12(S)-HPETE [cytosol] | several | - | GPX5 | -
HMR_1043_REVNo9: (reversible) (No9) | 4.14594e-07 prot_P07203 [extracellular] + pmet_HMR_1043_REV [cytosol] -> 12(S)-HPETE [cytosol] | several | - | GPX1 | -
HMR_1048_REVNo1: (reversible) (No1) | 4.14594e-07 prot_Q96SL4 [extracellular] + pmet_HMR_1048_REV [peroxisome] -> 12(S)-HPETE [peroxisome] | several | - | GPX7 | -
HMR_1048_REVNo2: (reversible) (No2) | 1.32749e-08 prot_P30041 [extracellular] + pmet_HMR_1048_REV [peroxisome] -> 12(S)-HPETE [peroxisome] | several | - | PRDX6 | -
HMR_1048_REVNo3: (reversible) (No3) | 4.14594e-07 prot_Q8TED1 [extracellular] + pmet_HMR_1048_REV [peroxisome] -> 12(S)-HPETE [peroxisome] | several | - | GPX8 | -
HMR_1048_REVNo4: (reversible) (No4) | 3.0525e-06 prot_P36969 [extracellular] + pmet_HMR_1048_REV [peroxisome] -> 12(S)-HPETE [peroxisome] | several | - | GPX4 | -
HMR_1048_REVNo5: (reversible) (No5) | 4.14594e-07 prot_P18283 [extracellular] + pmet_HMR_1048_REV [peroxisome] -> 12(S)-HPETE [peroxisome] | several | - | GPX2 | -
HMR_1048_REVNo6: (reversible) (No6) | 4.14594e-07 prot_P59796 [extracellular] + pmet_HMR_1048_REV [peroxisome] -> 12(S)-HPETE [peroxisome] | several | - | GPX6 | -
HMR_1048_REVNo7: (reversible) (No7) | 4.14594e-07 prot_P22352 [extracellular] + pmet_HMR_1048_REV [peroxisome] -> 12(S)-HPETE [peroxisome] | several | - | GPX3 | -
HMR_1048_REVNo8: (reversible) (No8) | 4.14594e-07 prot_O75715 [extracellular] + pmet_HMR_1048_REV [peroxisome] -> 12(S)-HPETE [peroxisome] | several | - | GPX5 | -
HMR_1048_REVNo9: (reversible) (No9) | 4.14594e-07 prot_P07203 [extracellular] + pmet_HMR_1048_REV [peroxisome] -> 12(S)-HPETE [peroxisome] | several | - | GPX1 | -
HMR_1049_REVNo1: (reversible) (No1) | 4.14594e-07 prot_Q96SL4 [extracellular] + pmet_HMR_1049_REV [endoplasmic reticulum] -> 12(S)-HPETE [endoplasmic reticulum] | several | - | GPX7 | -
HMR_1049_REVNo2: (reversible) (No2) | 1.32749e-08 prot_P30041 [extracellular] + pmet_HMR_1049_REV [endoplasmic reticulum] -> 12(S)-HPETE [endoplasmic reticulum] | several | - | PRDX6 | -
HMR_1049_REVNo3: (reversible) (No3) | 4.14594e-07 prot_Q8TED1 [extracellular] + pmet_HMR_1049_REV [endoplasmic reticulum] -> 12(S)-HPETE [endoplasmic reticulum] | several | - | GPX8 | -
HMR_1049_REVNo4: (reversible) (No4) | 3.0525e-06 prot_P36969 [extracellular] + pmet_HMR_1049_REV [endoplasmic reticulum] -> 12(S)-HPETE [endoplasmic reticulum] | several | - | GPX4 | -
HMR_1049_REVNo5: (reversible) (No5) | 4.14594e-07 prot_P18283 [extracellular] + pmet_HMR_1049_REV [endoplasmic reticulum] -> 12(S)-HPETE [endoplasmic reticulum] | several | - | GPX2 | -
HMR_1049_REVNo6: (reversible) (No6) | 4.14594e-07 prot_P59796 [extracellular] + pmet_HMR_1049_REV [endoplasmic reticulum] -> 12(S)-HPETE [endoplasmic reticulum] | several | - | GPX6 | -
HMR_1049_REVNo7: (reversible) (No7) | 4.14594e-07 prot_P22352 [extracellular] + pmet_HMR_1049_REV [endoplasmic reticulum] -> 12(S)-HPETE [endoplasmic reticulum] | several | - | GPX3 | -
HMR_1049_REVNo8: (reversible) (No8) | 4.14594e-07 prot_O75715 [extracellular] + pmet_HMR_1049_REV [endoplasmic reticulum] -> 12(S)-HPETE [endoplasmic reticulum] | several | - | GPX5 | -
HMR_1049_REVNo9: (reversible) (No9) | 4.14594e-07 prot_P07203 [extracellular] + pmet_HMR_1049_REV [endoplasmic reticulum] -> 12(S)-HPETE [endoplasmic reticulum] | several | - | GPX1 | -
HMR_1050_REVNo1: (reversible) (No1) | 2.89352e-08 prot_P10620 [extracellular] + pmet_HMR_1050_REV [cytosol] -> GSH [cytosol] + hepoxilin A3 [cytosol] | several | - | MGST1 | -
HMR_1050_REVNo2: (reversible) (No2) | 2.89352e-08 prot_Q9H4Y5 [extracellular] + pmet_HMR_1050_REV [cytosol] -> GSH [cytosol] + hepoxilin A3 [cytosol] | several | - | GSTO2 | -
HMR_1050_REVNo3: (reversible) (No3) | 2.89352e-08 prot_P09211 [extracellular] + pmet_HMR_1050_REV [cytosol] -> GSH [cytosol] + hepoxilin A3 [cytosol] | several | - | GSTP1 | -
HMR_1050_REVNo4: (reversible) (No4) | 2.89352e-08 prot_Q99735 [extracellular] + pmet_HMR_1050_REV [cytosol] -> GSH [cytosol] + hepoxilin A3 [cytosol] | several | - | MGST2 | -
HMR_1050_REVNo5: (reversible) (No5) | 2.89352e-08 prot_O43708 [extracellular] + pmet_HMR_1050_REV [cytosol] -> GSH [cytosol] + hepoxilin A3 [cytosol] | several | - | GSTZ1 | -
HMR_1050_REVNo6: (reversible) (No6) | 2.89352e-08 prot_P0CG30 [extracellular] + pmet_HMR_1050_REV [cytosol] -> GSH [cytosol] + hepoxilin A3 [cytosol] | several | - | GSTT2B | -
HMR_1050_REVNo7: (reversible) (No7) | 2.89352e-08 prot_P09488 [extracellular] + pmet_HMR_1050_REV [cytosol] -> GSH [cytosol] + hepoxilin A3 [cytosol] | several | - | GSTM1 | -
HMR_1050_REVNo8: (reversible) (No8) | 2.89352e-08 prot_P46439 [extracellular] + pmet_HMR_1050_REV [cytosol] -> GSH [cytosol] + hepoxilin A3 [cytosol] | several | - | GSTM5 | -
HMR_1050_REVNo9: (reversible) (No9) | 2.89352e-08 prot_P21266 [extracellular] + pmet_HMR_1050_REV [cytosol] -> GSH [cytosol] + hepoxilin A3 [cytosol] | several | - | GSTM3 | -
HMR_1050_REVNo10: (reversible) (No10) | 2.89352e-08 prot_O14880 [extracellular] + pmet_HMR_1050_REV [cytosol] -> GSH [cytosol] + hepoxilin A3 [cytosol] | several | - | MGST3 | -
HMR_1050_REVNo11: (reversible) (No11) | 3.7037e-06 prot_O14684 [extracellular] + pmet_HMR_1050_REV [cytosol] -> GSH [cytosol] + hepoxilin A3 [cytosol] | several | - | PTGES | -
HMR_1050_REVNo12: (reversible) (No12) | 2.89352e-08 prot_P78417 [extracellular] + pmet_HMR_1050_REV [cytosol] -> GSH [cytosol] + hepoxilin A3 [cytosol] | several | - | GSTO1 | -
HMR_1050_REVNo13: (reversible) (No13) | 2.89352e-08 prot_O60760 [extracellular] + pmet_HMR_1050_REV [cytosol] -> GSH [cytosol] + hepoxilin A3 [cytosol] | several | - | HPGDS | -
HMR_1050_REVNo14: (reversible) (No14) | 2.89352e-08 prot_Q03013 [extracellular] + pmet_HMR_1050_REV [cytosol] -> GSH [cytosol] + hepoxilin A3 [cytosol] | several | - | GSTM4 | -
HMR_1050_REVNo15: (reversible) (No15) | 2.89352e-08 prot_O15217 [extracellular] + pmet_HMR_1050_REV [cytosol] -> GSH [cytosol] + hepoxilin A3 [cytosol] | several | - | GSTA4 | -
HMR_1050_REVNo16: (reversible) (No16) | 2.89352e-08 prot_Q16772 [extracellular] + pmet_HMR_1050_REV [cytosol] -> GSH [cytosol] + hepoxilin A3 [cytosol] | several | - | GSTA3 | -
HMR_1050_REVNo17: (reversible) (No17) | 2.89352e-08 prot_Q7RTV2 [extracellular] + pmet_HMR_1050_REV [cytosol] -> GSH [cytosol] + hepoxilin A3 [cytosol] | several | - | GSTA5 | -
HMR_1050_REVNo18: (reversible) (No18) | 2.89352e-08 prot_Q9Y2Q3 [extracellular] + pmet_HMR_1050_REV [cytosol] -> GSH [cytosol] + hepoxilin A3 [cytosol] | several | - | GSTK1 | -
HMR_1050_REVNo19: (reversible) (No19) | 2.89352e-08 prot_P28161 [extracellular] + pmet_HMR_1050_REV [cytosol] -> GSH [cytosol] + hepoxilin A3 [cytosol] | several | - | GSTM2 | -
HMR_1050_REVNo20: (reversible) (No20) | 2.89352e-08 prot_P08263 [extracellular] + pmet_HMR_1050_REV [cytosol] -> GSH [cytosol] + hepoxilin A3 [cytosol] | several | - | GSTA1 | -
HMR_1050_REVNo21: (reversible) (No21) | 2.89352e-08 prot_P09210 [extracellular] + pmet_HMR_1050_REV [cytosol] -> GSH [cytosol] + hepoxilin A3 [cytosol] | several | - | GSTA2 | -
HMR_1054_REVNo1: (reversible) (No1) | 2.89352e-08 prot_P10620 [extracellular] + pmet_HMR_1054_REV [peroxisome] -> GSH [peroxisome] + hepoxilin A3 [peroxisome] | several | - | MGST1 | -
HMR_1054_REVNo2: (reversible) (No2) | 2.89352e-08 prot_Q9H4Y5 [extracellular] + pmet_HMR_1054_REV [peroxisome] -> GSH [peroxisome] + hepoxilin A3 [peroxisome] | several | - | GSTO2 | -
HMR_1054_REVNo3: (reversible) (No3) | 2.89352e-08 prot_P09211 [extracellular] + pmet_HMR_1054_REV [peroxisome] -> GSH [peroxisome] + hepoxilin A3 [peroxisome] | several | - | GSTP1 | -
HMR_1054_REVNo4: (reversible) (No4) | 2.89352e-08 prot_Q99735 [extracellular] + pmet_HMR_1054_REV [peroxisome] -> GSH [peroxisome] + hepoxilin A3 [peroxisome] | several | - | MGST2 | -
HMR_1054_REVNo5: (reversible) (No5) | 2.89352e-08 prot_O43708 [extracellular] + pmet_HMR_1054_REV [peroxisome] -> GSH [peroxisome] + hepoxilin A3 [peroxisome] | several | - | GSTZ1 | -
HMR_1054_REVNo6: (reversible) (No6) | 2.89352e-08 prot_P0CG30 [extracellular] + pmet_HMR_1054_REV [peroxisome] -> GSH [peroxisome] + hepoxilin A3 [peroxisome] | several | - | GSTT2B | -
HMR_1054_REVNo7: (reversible) (No7) | 2.89352e-08 prot_P09488 [extracellular] + pmet_HMR_1054_REV [peroxisome] -> GSH [peroxisome] + hepoxilin A3 [peroxisome] | several | - | GSTM1 | -
HMR_1054_REVNo8: (reversible) (No8) | 2.89352e-08 prot_P46439 [extracellular] + pmet_HMR_1054_REV [peroxisome] -> GSH [peroxisome] + hepoxilin A3 [peroxisome] | several | - | GSTM5 | -
HMR_1054_REVNo9: (reversible) (No9) | 2.89352e-08 prot_P21266 [extracellular] + pmet_HMR_1054_REV [peroxisome] -> GSH [peroxisome] + hepoxilin A3 [peroxisome] | several | - | GSTM3 | -
HMR_1054_REVNo10: (reversible) (No10) | 2.89352e-08 prot_O14880 [extracellular] + pmet_HMR_1054_REV [peroxisome] -> GSH [peroxisome] + hepoxilin A3 [peroxisome] | several | - | MGST3 | -
HMR_1054_REVNo11: (reversible) (No11) | 3.7037e-06 prot_O14684 [extracellular] + pmet_HMR_1054_REV [peroxisome] -> GSH [peroxisome] + hepoxilin A3 [peroxisome] | several | - | PTGES | -
HMR_1054_REVNo12: (reversible) (No12) | 2.89352e-08 prot_P78417 [extracellular] + pmet_HMR_1054_REV [peroxisome] -> GSH [peroxisome] + hepoxilin A3 [peroxisome] | several | - | GSTO1 | -
HMR_1054_REVNo13: (reversible) (No13) | 2.89352e-08 prot_O60760 [extracellular] + pmet_HMR_1054_REV [peroxisome] -> GSH [peroxisome] + hepoxilin A3 [peroxisome] | several | - | HPGDS | -
HMR_1054_REVNo14: (reversible) (No14) | 2.89352e-08 prot_Q03013 [extracellular] + pmet_HMR_1054_REV [peroxisome] -> GSH [peroxisome] + hepoxilin A3 [peroxisome] | several | - | GSTM4 | -
HMR_1054_REVNo15: (reversible) (No15) | 2.89352e-08 prot_O15217 [extracellular] + pmet_HMR_1054_REV [peroxisome] -> GSH [peroxisome] + hepoxilin A3 [peroxisome] | several | - | GSTA4 | -
HMR_1054_REVNo16: (reversible) (No16) | 2.89352e-08 prot_Q16772 [extracellular] + pmet_HMR_1054_REV [peroxisome] -> GSH [peroxisome] + hepoxilin A3 [peroxisome] | several | - | GSTA3 | -
HMR_1054_REVNo17: (reversible) (No17) | 2.89352e-08 prot_Q7RTV2 [extracellular] + pmet_HMR_1054_REV [peroxisome] -> GSH [peroxisome] + hepoxilin A3 [peroxisome] | several | - | GSTA5 | -
HMR_1054_REVNo18: (reversible) (No18) | 2.89352e-08 prot_Q9Y2Q3 [extracellular] + pmet_HMR_1054_REV [peroxisome] -> GSH [peroxisome] + hepoxilin A3 [peroxisome] | several | - | GSTK1 | -
HMR_1054_REVNo19: (reversible) (No19) | 2.89352e-08 prot_P28161 [extracellular] + pmet_HMR_1054_REV [peroxisome] -> GSH [peroxisome] + hepoxilin A3 [peroxisome] | several | - | GSTM2 | -
HMR_1054_REVNo20: (reversible) (No20) | 2.89352e-08 prot_P08263 [extracellular] + pmet_HMR_1054_REV [peroxisome] -> GSH [peroxisome] + hepoxilin A3 [peroxisome] | several | - | GSTA1 | -
HMR_1054_REVNo21: (reversible) (No21) | 2.89352e-08 prot_P09210 [extracellular] + pmet_HMR_1054_REV [peroxisome] -> GSH [peroxisome] + hepoxilin A3 [peroxisome] | several | - | GSTA2 | -
HMR_1055_REVNo1: (reversible) (No1) | 5.55556e-05 prot_P34913 [extracellular] + pmet_HMR_1055_REV [cytosol] -> H2O [cytosol] + hepoxilin A3 [cytosol] | several | - | EPHX2 | -
HMR_1055_REVNo2: (reversible) (No2) | 0.000207452 prot_P07099 [extracellular] + pmet_HMR_1055_REV [cytosol] -> H2O [cytosol] + hepoxilin A3 [cytosol] | several | - | EPHX1 | -
HMR_1057_REVNo1: (reversible) (No1) | 5.55556e-05 prot_P34913 [extracellular] + pmet_HMR_1057_REV [endoplasmic reticulum] -> H2O [endoplasmic reticulum] + hepoxilin A3 [endoplasmic reticulum] | several | - | EPHX2 | -
HMR_1057_REVNo2: (reversible) (No2) | 0.000207452 prot_P07099 [extracellular] + pmet_HMR_1057_REV [endoplasmic reticulum] -> H2O [endoplasmic reticulum] + hepoxilin A3 [endoplasmic reticulum] | several | - | EPHX1 | -
HMR_1058_REVNo1: (reversible) (No1) | 5.55556e-05 prot_P34913 [extracellular] + pmet_HMR_1058_REV [peroxisome] -> H2O [peroxisome] + hepoxilin A3 [peroxisome] | several | - | EPHX2 | -
HMR_1058_REVNo2: (reversible) (No2) | 0.000207452 prot_P07099 [extracellular] + pmet_HMR_1058_REV [peroxisome] -> H2O [peroxisome] + hepoxilin A3 [peroxisome] | several | - | EPHX1 | -
HMR_1074_REVNo1: (reversible) (No1) | 0.000572492 prot_Q14914 [extracellular] + pmet_HMR_1074_REV [cytosol] -> 12(S)-HETE [cytosol] + H+ [cytosol] + NADH [cytosol] | several | - | PTGR1 | -
HMR_1074_REVNo2: (reversible) (No2) | 4.78927e-05 prot_Q53GQ0 [extracellular] + pmet_HMR_1074_REV [cytosol] -> 12(S)-HETE [cytosol] + H+ [cytosol] + NADH [cytosol] | several | - | HSD17B12 | -
HMR_1074_REVNo3: (reversible) (No3) | 7.80056e-07 prot_Q5HYJ1 [extracellular] + pmet_HMR_1074_REV [cytosol] -> 12(S)-HETE [cytosol] + H+ [cytosol] + NADH [cytosol] | several | - | TECRL | -
HMR_1088_REVNo1: (reversible) (No1) | 7.21501e-06 prot_Q9H6R6 [extracellular] + pmet_HMR_1088_REV [cytosol] -> CoA [cytosol] + N-acetyl-LTE4 [cytosol] | several | - | ZDHHC6 | -
HMR_1088_REVNo2: (reversible) (No2) | 7.21501e-06 prot_Q5VTY9 [extracellular] + pmet_HMR_1088_REV [cytosol] -> CoA [cytosol] + N-acetyl-LTE4 [cytosol] | several | - | HHAT | -
HMR_1088_REVNo3: (reversible) (No3) | 0.000383894 prot_Q7L5N7 [extracellular] + pmet_HMR_1088_REV [cytosol] -> CoA [cytosol] + N-acetyl-LTE4 [cytosol] | several | - | LPCAT2 | -
HMR_1088_REVNo4: (reversible) (No4) | 7.21501e-06 prot_Q8WUY8 [extracellular] + pmet_HMR_1088_REV [cytosol] -> CoA [cytosol] + N-acetyl-LTE4 [cytosol] | several | - | NAT14 | -
HMR_1088_REVNo5: (reversible) (No5) | 7.21501e-06 prot_Q9Y371 [extracellular] + pmet_HMR_1088_REV [cytosol] -> CoA [cytosol] + N-acetyl-LTE4 [cytosol] | several | - | SH3GLB1 | -
HMR_1088_REVNo6: (reversible) (No6) | 7.21501e-06 prot_Q9ULC8 [extracellular] + pmet_HMR_1088_REV [cytosol] -> CoA [cytosol] + N-acetyl-LTE4 [cytosol] | several | - | ZDHHC8 | -
HMR_1088_REVNo7: (reversible) (No7) | 3.10945e-08 prot_Q9NST1 [extracellular] + pmet_HMR_1088_REV [cytosol] -> CoA [cytosol] + N-acetyl-LTE4 [cytosol] | several | - | PNPLA3 | -
HMR_1088_REVNo8: (reversible) (No8) | 9.25926e-05 prot_P41227 [extracellular] + pmet_HMR_1088_REV [cytosol] -> CoA [cytosol] + N-acetyl-LTE4 [cytosol] | several | - | NAA10 | -
HMR_1088_REVNo9: (reversible) (No9) | 7.21501e-06 prot_Q9H237 [extracellular] + pmet_HMR_1088_REV [cytosol] -> CoA [cytosol] + N-acetyl-LTE4 [cytosol] | several | - | PORCN | -
HMR_1088_REVNo10: (reversible) (No10) | 7.21501e-06 prot_Q96MV8 [extracellular] + pmet_HMR_1088_REV [cytosol] -> CoA [cytosol] + N-acetyl-LTE4 [cytosol] | several | - | ZDHHC15 | -
HMR_1088_REVNo11: (reversible) (No11) | 7.21501e-06 prot_Q8NCC3 [extracellular] + pmet_HMR_1088_REV [cytosol] -> CoA [cytosol] + N-acetyl-LTE4 [cytosol] | several | - | PLA2G15 | -
HMR_1088_REVNo12: (reversible) (No12) | 7.21501e-06 prot_Q9UIJ5 [extracellular] + pmet_HMR_1088_REV [cytosol] -> CoA [cytosol] + N-acetyl-LTE4 [cytosol] | several | - | ZDHHC2 | -
HMR_1088_REVNo13: (reversible) (No13) | 7.21501e-06 prot_O15498 [extracellular] + pmet_HMR_1088_REV [cytosol] -> CoA [cytosol] + N-acetyl-LTE4 [cytosol] | several | - | YKT6 | -
HMR_1088_REVNo14: (reversible) (No14) | 7.21501e-06 prot_Q9BTE0 [extracellular] + pmet_HMR_1088_REV [cytosol] -> CoA [cytosol] + N-acetyl-LTE4 [cytosol] | several | - | NAT9 | -
HMR_1088_REVNo15: (reversible) (No15) | 7.21501e-06 prot_Q86UY6 [extracellular] + pmet_HMR_1088_REV [cytosol] -> CoA [cytosol] + N-acetyl-LTE4 [cytosol] | several | - | NAA40 | -
HMR_1088_REVNo16: (reversible) (No16) | 0.000383894 prot_Q6P1A2 [extracellular] + pmet_HMR_1088_REV [cytosol] -> CoA [cytosol] + N-acetyl-LTE4 [cytosol] | several | - | LPCAT3 | -
HMR_1088_REVNo17: (reversible) (No17) | 0.00154321 prot_Q9GZZ1 [extracellular] + pmet_HMR_1088_REV [cytosol] -> CoA [cytosol] + N-acetyl-LTE4 [cytosol] | several | - | NAA50 | -
HMR_1088_REVNo18: (reversible) (No18) | 7.21501e-06 prot_Q9H7X0 [extracellular] + pmet_HMR_1088_REV [cytosol] -> CoA [cytosol] + N-acetyl-LTE4 [cytosol] | several | - | NAA60 | -
HMR_1088_REVNo19: (reversible) (No19) | 7.21501e-06 prot_Q92604 [extracellular] + pmet_HMR_1088_REV [cytosol] -> CoA [cytosol] + N-acetyl-LTE4 [cytosol] | several | - | LPGAT1 | -
HMR_1088_REVNo20: (reversible) (No20) | 7.21501e-06 prot_Q96N66 [extracellular] + pmet_HMR_1088_REV [cytosol] -> CoA [cytosol] + N-acetyl-LTE4 [cytosol] | several | - | MBOAT7 | -
HMR_1088_REVNo21: (reversible) (No21) | 7.21501e-06 prot_Q9NWW9 [extracellular] + pmet_HMR_1088_REV [cytosol] -> CoA [cytosol] + N-acetyl-LTE4 [cytosol] | several | - | PLAAT2 | -
HMR_1088_REVNo22: (reversible) (No22) | 7.21501e-06 prot_Q9H0A0 [extracellular] + pmet_HMR_1088_REV [cytosol] -> CoA [cytosol] + N-acetyl-LTE4 [cytosol] | several | - | NAT10 | -
HMR_1088_REVNo23: (reversible) (No23) | 7.21501e-06 prot_Q9NPG8 [extracellular] + pmet_HMR_1088_REV [cytosol] -> CoA [cytosol] + N-acetyl-LTE4 [cytosol] | several | - | ZDHHC4 | -
HMR_1088_REVNo24: (reversible) (No24) | 7.21501e-06 prot_Q5FWF5 [extracellular] + pmet_HMR_1088_REV [cytosol] -> CoA [cytosol] + N-acetyl-LTE4 [cytosol] | several | - | ESCO1 | -
HMR_1088_REVNo25: (reversible) (No25) | 7.21501e-06 prot_Q6ZWT7 [extracellular] + pmet_HMR_1088_REV [cytosol] -> CoA [cytosol] + N-acetyl-LTE4 [cytosol] | several | - | MBOAT2 | -
HMR_1088_REVNo26: (reversible) (No26) | 7.21501e-06 prot_Q9UHE5 [extracellular] + pmet_HMR_1088_REV [cytosol] -> CoA [cytosol] + N-acetyl-LTE4 [cytosol] | several | - | NAT8 | -
HMR_1088_REVNo27: (reversible) (No27) | 7.21501e-06 prot_Q9Y234 [extracellular] + pmet_HMR_1088_REV [cytosol] -> CoA [cytosol] + N-acetyl-LTE4 [cytosol] | several | - | LIPT1 | -
HMR_1088_REVNo28: (reversible) (No28) | 0.000383894 prot_Q8NF37 [extracellular] + pmet_HMR_1088_REV [cytosol] -> CoA [cytosol] + N-acetyl-LTE4 [cytosol] | several | - | LPCAT1 | -